# Cardiolipin Biosynthesis CL(i-12:0/14:0/a-15:0/16:0) (SMP0231068)

Organism: Homo sapiens
Category: Metabolite Pathway / Metabolic

## Summary
Cardiolipin (CL) is an important component of the inner mitochondrial membrane where it constitutes about 20% of the total lipid composition. It is essential for the optimal function of numerous enzymes that are involved in mitochondrial energy metabolism (Wikipedia). Cardiolipin biosynthesis occurs mainly in the mitochondria, but there also exists an alternative synthesis route for CDP-diacylglycerol that takes place in the endoplasmic reticulum. This second route may supplement this pathway. All membrane-localized enzymes are coloured dark green in the image. First, dihydroxyacetone phosphate (or glycerone phosphate) from glycolysis is used by the cytosolic enzyme glycerol-3-phosphate dehydrogenase [NAD(+)] to synthesize sn-glycerol 3-phosphate. Second, the mitochondrial outer membrane enzyme glycerol-3-phosphate acyltransferase esterifies an acyl-group to the sn-1 position of sn-glycerol 3-phosphate to form 1-acyl-sn-glycerol 3-phosphate (lysophosphatidic acid or LPA). Third, the enzyme 1-acyl-sn-glycerol-3-phosphate acyltransferase converts LPA into phosphatidic acid (PA or 1,2-diacyl-sn-glycerol 3-phosphate) by esterifying an acyl-group to the sn-2 position of the glycerol backbone. PA is then transferred to the inner mitochondrial membrane to continue cardiolipin synthesis. Fourth, magnesium-dependent phosphatidate cytidylyltransferase catalyzes the conversion of PA into CDP-diacylglycerol. Fifth, CDP-diacylglycerol--glycerol-3-phosphate 3-phosphatidyltransferase synthesizes phosphatidylglycerophosphate (PGP). Sixth, phosphatidylglycerophosphatase and protein-tyrosine phosphatase dephosphorylates PGP to form phosphatidylglycerol (PG). Last, cardiolipin synthase catalyzes the synthesis of cardiolipin by transferring a phosphatidyl group from a second CDP-diacylglycerol to PG. It requires a divalent metal cation cofactor.

## Proteins
Glycerol-3-phosphate dehydrogenase [NAD(+)], cytoplasmic (GPD1, P21695); 1-Acyl-sn-glycerol-3-phosphate acyltransferase epsilon (AGPAT5, Q9NUQ2); Phosphatidate cytidylyltransferase 2 (CDS2, O95674); CDP-diacylglycerol--glycerol-3-phosphate 3-phosphatidyltransferase, mitochondrial (PGS1, Q32NB8); Phosphatidylglycerophosphatase and protein-tyrosine phosphatase 1 (PTPMT1, Q8WUK0); Cardiolipin synthase (CRLS1, Q9UJA2); Glycerol-3-phosphate acyltransferase

## Genes in the diagram
GPAM

## Metabolites
Coenzyme A; Cytidine monophosphate; Cytidine triphosphate; Dihydroxyacetone phosphate; Glycerol 3-phosphate; Hydrogen Ion; Isododecanoyl-CoA; LysoPA(i-12:0/0:0); NAD; NADH; PG(16:0/16:0); Phosphate; Pyrophosphate; Tetradecanoyl-CoA ; Water

## Reactions among these elements
1. Dihydroxyacetone phosphate + NADH => Glycerol 3-phosphate + NAD; catalysed by Glycerol-3-phosphate dehydrogenase [NAD(+)], cytoplasmic (GPD1)
2. Isododecanoyl-CoA + Glycerol 3-phosphate => Coenzyme A + LysoPA(i-12:0/0:0); catalysed by Glycerol-3-phosphate acyltransferase (GPAM)

## References
PMID 16678169, PMID 21173190, PMID 22409430, PMID 16460752, PMID 24549054, PMID 7772607, PMID 14702039, PMID 17974005